Lactobacillus fermentum strain 39 (Tjmoutinho/Lactobacillus): Atrazine degradation
Organism: Limosilactobacillus fermentum
4 reactions and 3 genes.
The model file names no subsystems; reactions are grouped by the subsystem or pathway that their identifiers have in BiGG, VMH, KEGG or MetaCyc, so a group may be only a fragment of its pathway.

- H2O + H+ + Cyromazine <-> NH3 + N-Cyclopropylammeline in the cytosol. rxn04779 (EC 3.5.4.-), encoded by 1613__SBML_DOT-SBML_DOT__peg_._534.
- H2O + H+ + N-Cyclopropylammeline <-> NH3 + N-Cyclopropylammelide in the cytosol. rxn04780 (EC 3.5.4.-), encoded by 1613__SBML_DOT-SBML_DOT__peg_._534.
- H2O + H+ + N-Cyclopropylammelide <-> Cyanuric acid + Cyclopropylamine in the cytosol. rxn04781 (EC 3.5.4.-), encoded by 1613__SBML_DOT-SBML_DOT__peg_._534.
- H2O + Biuret <-> NH3 + Allophanate in the cytosol. biuret amidohydrolase (EC 3.5.1.84), encoded by 1613__SBML_DOT-SBML_DOT__peg_._1602 or 1613__SBML_DOT-SBML_DOT__peg_._524.

Genes: 1613__SBML_DOT-SBML_DOT__peg_._534, 1613__SBML_DOT-SBML_DOT__peg_._1602, 1613__SBML_DOT-SBML_DOT__peg_._524